Cardiolipin Biosynthesis CL(18:0/18:1(9Z)/22:6(4Z,7Z,10Z,13Z,16Z,19Z)/22:6(4Z,7Z,10Z,13Z,16Z,19Z)) (SMP0078401, PW079417)

Organism: Bos taurus
Category: Metabolic

Summary
Cardiolipin (CL) is an important component of the inner mitochondrial membrane where it constitutes about 20% of the total lipid composition. It is essential for the optimal function of numerous enzymes that are involved in mitochondrial energy metabolism. (Wikipedia) Cardiolipin biosynthesis occurs mainly in the mitochondria, but there also exists an alternative synthesis route for CDP-diacylglycerol that takes place in the endoplasmic reticulum. This second route may supplement this pathway. All membrane-localized enzymes are coloured dark green in the image. First, dihydroxyacetone phosphate (or glycerone phosphate) from glycolysis is used by the cytosolic enzyme glycerol-3-phosphate dehydrogenase [NAD(+)] to synthesize sn-glycerol 3-phosphate. Second, the mitochondrial outer membrane enzyme glycerol-3-phosphate acyltransferase esterifies an acyl-group to the sn-1 position of sn-glycerol 3-phosphate to form 1-acyl-sn-glycerol 3-phosphate (lysophosphatidic acid or LPA). Third, the enzyme 1-acyl-sn-glycerol-3-phosphate acyltransferase converts LPA into phosphatidic acid (PA or 1,2-diacyl-sn-glycerol 3-phosphate) by esterifying an acyl-group to the sn-2 position of the glycerol backbone. PA is then transferred to the inner mitochondrial membrane to continue cardiolipin synthesis. Fourth, magnesium-dependent phosphatidate cytidylyltransferase catalyzes the conversion of PA into CDP-diacylglycerol. Fifth, CDP-diacylglycerol--glycerol-3-phosphate 3-phosphatidyltransferase synthesizes phosphatidylglycerophosphate (PGP). Sixth, phosphatidylglycerophosphatase and protein-tyrosine phosphatase dephosphorylates PGP to form phosphatidylglycerol (PG). Last, cardiolipin synthase catalyzes the synthesis of cardiolipin by transferring a phosphatidyl group from a second CDP-diacylglycerol to PG. It requires a divalent metal cation cofactor.

Proteins
Glycerol-3-phosphate dehydrogenase [NAD(+)], cytoplasmic (GPD1, Q5EA88); Phosphatidate cytidylyltransferase 2 (CDS2, A0JNC1); Dihydroxyacetone phosphate acyltransferase (GNPAT, A4IF87); CDP-diacylglycerol--glycerol-3-phosphate 3-phosphatidyltransferase, mitochondrial (PGS1, Q2KJ28); CRLS1 protein (CRLS1, A5PJS7); Protein tyrosine phosphatase, mitochondrial 1 (PTPMT1, Q2NKZ7); 1-acyl-sn-glycerol-3-phosphate acyltransferase delta (AGPAT4, Q5E9R2)

Metabolites
CDP-DG(18:0/18:1(9Z)); CDP-DG(22:6(4Z,7Z,10Z,13Z,16Z,19Z)/22:6(4Z,7Z,10Z,13Z,16Z,19Z)); CL(18:0/18:1(9Z)/22:6(4Z,7Z,10Z,13Z,16Z,19Z)/22:6(4Z,7Z,10Z,13Z,16Z,19Z)); Coenzyme A; Cytidine monophosphate; Cytidine triphosphate; Dihydroxyacetone phosphate; Glycerol 3-phosphate; Hydrogen Ion; LPA(18:0/0:0); NAD; NADH; Oleoyl-CoA; PA(18:0/18:1(9Z)); PG(18:0/18:1(9Z)); PGP(18:0/18:1(9Z)); Phosphate; Pyrophosphate; Stearoyl-CoA; Water

Reactions and transport
1. NADH + Dihydroxyacetone phosphate + Hydrogen Ion => NAD + Glycerol 3-phosphate; catalysed by Glycerol-3-phosphate dehydrogenase [NAD(+)], cytoplasmic (GPD1)
2. Stearoyl-CoA + Glycerol 3-phosphate => Coenzyme A + LPA(18:0/0:0); catalysed by Dihydroxyacetone phosphate acyltransferase (GNPAT)
3. LPA(18:0/0:0) + Oleoyl-CoA => Coenzyme A + PA(18:0/18:1(9Z)); catalysed by 1-acyl-sn-glycerol-3-phosphate acyltransferase delta (AGPAT4)
4. Transport: PA(18:0/18:1(9Z)) [Mitochondrial Outer Membrane] => PA(18:0/18:1(9Z)) [Mitochondrial Inner Membrane]
5. Cytidine triphosphate + PA(18:0/18:1(9Z)) => CDP-DG(18:0/18:1(9Z)) + Pyrophosphate; catalysed by Phosphatidate cytidylyltransferase 2 (CDS2); EC 2.7.7.41
6. CDP-DG(18:0/18:1(9Z)) + Glycerol 3-phosphate => Cytidine monophosphate + PGP(18:0/18:1(9Z)); catalysed by CDP-diacylglycerol--glycerol-3-phosphate 3-phosphatidyltransferase, mitochondrial (PGS1); EC 2.7.8.5
7. Water + PGP(18:0/18:1(9Z)) => PG(18:0/18:1(9Z)) + Phosphate; catalysed by Protein tyrosine phosphatase, mitochondrial 1 (PTPMT1)
8. PG(18:0/18:1(9Z)) + CDP-DG(22:6(4Z,7Z,10Z,13Z,16Z,19Z)/22:6(4Z,7Z,10Z,13Z,16Z,19Z)) => Cytidine monophosphate + CL(18:0/18:1(9Z)/22:6(4Z,7Z,10Z,13Z,16Z,19Z)/22:6(4Z,7Z,10Z,13Z,16Z,19Z)); catalysed by CRLS1 protein (CRLS1)

Linked pathways
Glycolysis via Dihydroxyacetone phosphate